Pyruvate metabolism in Peptacetobacter hiranonis
Subsystem of 89152.0 (lanl/friendlyNets), a genome-scale metabolic model of Peptacetobacter hiranonis. It holds 3 reactions and 6 genes.
The model file names no subsystems; reactions are grouped by the subsystem or pathway that their identifiers have in BiGG, VMH, KEGG or MetaCyc, so a group may be only a fragment of its pathway.

1. (S)-Malate:NADP+ oxidoreductase(oxaloacetate-decarboxylating) (rxn00161_c0), EC 1.1.1.40
   NADP + L-Malate -> NADPH + CO2 + Pyruvate  (cytosol)
   Genes: WP_083780545.1

2. Acetyl-CoA:formate C-acetyltransferase (rxn00157_c0), EC 2.3.1.54
   Acetyl-CoA + Formate -> CoA + Pyruvate  (cytosol)
   Genes: pflB [WP_006440715.1] or hypD [WP_006439638.1] or KGNDJEFE_RS05010 [WP_006439425.1] or KGNDJEFE_RS01920 [WP_040410175.1]

3. (R)-S-Lactoylglutathione methylglyoxal-lyase (isomerizing) (rxn01834_c0), EC 4.4.1.5
   (R)-S-Lactoylglutathione <-> 2-Oxopropanal + GSH  (cytosol)
   Genes: KGNDJEFE_RS03160 [WP_006439765.1]

Genes: WP_083780545.1, pflB, hypD, KGNDJEFE_RS05010, KGNDJEFE_RS01920, KGNDJEFE_RS03160